Path2Models BMID000000141836: Propanoate metabolism
Organism: Bacillus subtilis (strain 168)
21 reactions and 21 genes.
The model assigns no subsystems; reactions are grouped by the KEGG pathway of their KEGG reaction, so a group may be only a fragment of its pathway. Arrows are two-way because the pipeline did not curate directions.

- CoA + acetoacetyl-CoA(4-) <=> 2 acetyl-CoA(4-) in the intracellular. Acetyl-CoA:acetyl-CoA C-acetyltransferase (EC 2.3.1.16, 2.3.1.9), encoded by yhfS [BSU10350] or mmgA [BSU24170].
- CoA + 3-oxopropanoate + NAD(+) <=> NADH(2-) + CO(2) + acetyl-CoA(4-) in the intracellular. 3-Oxopropanoate:NAD+ oxidoreductase (decarboxylating, CoA-acetylating) (EC 1.2.1.-, 1.2.1.18, 1.2.1.27), encoded by iolA [BSU39760].
- CO(2) + acetyl-CoA(4-) + NADPH <=> CoA + 3-oxopropanoate + NADP(+) in the intracellular. 3-Oxopropanoate:NADP+ oxidoreductase (decarboxylating, CoA-acetylating) (EC 1.2.1.-, 1.2.1.18), encoded by iolA [BSU39760].
- 3-oxopropanoate + L-glutamate <=> beta-alanine zwitterion + 2-oxoglutarate in the intracellular. beta-alanine:2-oxoglutarate aminotransferase (EC 2.6.1.19, 2.6.1.55), encoded by gabT [BSU03900].
- 3-oxopropanoate + L-alanine zwitterion <=> beta-alanine zwitterion + pyruvate in the intracellular. L-Alanine:3-oxopropanoate aminotransferase (EC 2.6.1.18), encoded by gabT [BSU03900].
- pyruvate + succinate(2-) <=> (2S,3R)-3-hydroxybutane-1,2,3-tricarboxylate in the intracellular. (2S,3R)-3-hydroxybutane-1,2,3-tricarboxylate pyruvate-lyase (succinate-forming) (EC 4.1.3.30), encoded by mmgF [BSU24120].
- H(+) + malonyl-CoA(5-) + NADPH <=> CoA + 3-oxopropanoate + NADP(+) in the intracellular. 3-oxopropanoate:NADP+ oxidoreductase (CoA-malonylating) (EC 1.2.1.-, 1.2.1.18, 1.2.1.75), encoded by iolA [BSU39760].
- H(+) + malonyl-CoA(5-) + ADP + phosphate <=> acetyl-CoA(4-) + ATP + bicarbonate in the intracellular. Acetyl-CoA:carbon-dioxide ligase (ADP-forming) (EC 6.4.1.2), encoded by ldeHA [BSU18240] or accC [BSU24340] or accB [BSU24350] or accA [BSU29200] or accD [BSU29210].
- H(+) + (S)-methylmalonyl-CoA(5-) + ADP + phosphate <=> ATP + bicarbonate + propionyl-CoA(4-) in the intracellular. Propanoyl-CoA:carbon-dioxide ligase (ADP-forming) (EC 6.4.1.3), encoded by yqjD [BSU23920].
- CoA + NAD(+) + (S)-methylmalonate semialdehyde <=> NADH(2-) + CO(2) + propionyl-CoA(4-) in the intracellular. (S)-Methylmalonate semialdehyde:NAD+ oxidoreductase (CoA-propanoylating) (EC 1.2.1.27), encoded by iolA [BSU39760].
- H(+) + NADH(2-) + (R)-methylmalonyl-CoA(5-) <=> CoA + NAD(+) + (S)-methylmalonate semialdehyde in the intracellular. 3-Oxopropanoate:NAD+ oxidoreductase (decarboxylating, CoA-acetylating) (EC 1.2.1.18), encoded by iolA [BSU39760].
- H(+) + NADH(2-) + 2-oxobutanoate <=> 2-hydroxybutyrate + NAD(+) in the intracellular. 2-Hydroxybutyrate:NAD+ oxidoreductase (EC 1.1.1.27), encoded by lctE [BSU03050].
- CoA + propanoyl phosphate <=> propionyl-CoA(4-) + phosphate in the intracellular. propanoyl-CoA:phosphate propanoyltransferase (EC 2.3.1.8, 2.3.1.n10), encoded by pta [BSU37660].
- H(+) + AMP + propionyl-CoA(4-) <=> CoA + propanoyl-AMP(1-) in the intracellular. Propionyladenylate:CoA propionyltransferase (EC 6.2.1.1, 6.2.1.17), encoded by ytcI [BSU29560] or acsA [BSU29680].
- H(+) + ATP + propionate <=> diphosphate(3-) + propanoyl-AMP(1-) in the intracellular. ATP:propanoate adenylyltransferase (EC 2.8.3.1, 6.2.1.1, 6.2.1.17), encoded by ytcI [BSU29560] or acsA [BSU29680].
- (R)-methylmalonyl-CoA(5-) <=> (S)-methylmalonyl-CoA(5-) in the intracellular. Methylmalonyl-CoA epimerase (EC 5.1.99.1), encoded by yqjC [BSU23930].
- methylglyoxal + phosphate <=> glycerone phosphate in the intracellular. glycerone-phosphate phosphate-lyase (methylglyoxal-forming) (EC 4.2.3.3), encoded by mgsA [BSU22480].
- (2R,3S)-2-methylcitrate <=> (Z)-but-2-ene-1,2,3-tricarboxylate + H2O in the intracellular. 2-Hydroxybutane-1,2,3-tricarboxylate hydro-lyase (EC 4.2.1.79), encoded by mmgE [BSU24130].
- ATP + propionate <=> propanoyl phosphate + ADP in the intracellular. ATP:propanoate phosphotransferase (EC 2.7.2.1, 2.7.2.15), encoded by ackA [BSU29470].
- ADP + phosphate + succinyl-CoA(5-) <=> CoA + succinate(2-) + ATP in the intracellular. Succinate:CoA ligase (ADP-forming) (EC 6.2.1.4, 6.2.1.5), encoded by sucC [BSU16090] or sucD [BSU16100].
- H(+) + CoA + succinate(2-) + GTP <=> GDP(2-) + phosphate + succinyl-CoA(5-) in the intracellular. Succinate:CoA ligase (GDP-forming) (EC 6.2.1.4), encoded by sucC [BSU16090] or sucD [BSU16100].

Genes: sucC, sucD, yhfS, mmgA, yqjC, yqjD, iolA, gabT, mgsA, ldeHA, accC, accB, accA, accD, pta, mmgE, ytcI, acsA, ackA, mmgF, lctE